Biosynthesis of cofactors - Streptomyces albidoflavus (part 2 of 2)
KEGG pathway salb01240
Organism: Streptomyces albidoflavus (Prokaryotes > Bacteria > Actinomycetota > Streptomyces)
Projected from a reference pathway through KEGG orthologs, so not all of it need apply to this organism.

Riboflavin biosynthesis, plants and bacteria, GTP => riboflavin/FMN/FAD (module M00125, partly present):
Step 8: Riboflavin => FMN. ATP + Riboflavin <=> ADP + FMN (R00549, EC 2.7.1.26). Catalysed by riboflavin kinase / FMN adenylyltransferase: XNR_1141.
Step 9: FMN => FAD. ATP + FMN <=> Diphosphate + FAD (R00161, EC 2.7.7.2). Catalysed by riboflavin kinase / FMN adenylyltransferase: XNR_1141.

Thiamine biosynthesis, prokaryotes, AIR (+ DXP/glycine) => TMP/TPP (module M00895, partly present):
Step 1: Sulfur-carrier protein => Adenylyl-[sulfur-carrier protein]. Reaction R07459. No gene is listed for this step.
Step 2: Adenylyl-[sulfur-carrier protein] => Thiocarboxy-[sulfur-carrier protein]. [Enzyme]-S-sulfanylcysteine + Adenylyl-[sulfur-carrier protein] + Reduced acceptor <=> AMP + Thiocarboxy-[sulfur-carrier protein] + [Enzyme]-cysteine + Acceptor (R07461, EC 2.8.1.4). Catalysed by tRNA uracil 4-sulfurtransferase: XNR_2491.
Step 3: New starting compound: Glycine => Iminoglycine. Glycine + Oxygen <=> Iminoglycine + Hydrogen peroxide (R07463, EC 1.4.3.19). Catalysed by glycine oxidase: XNR_4771.
Step 4: 1-Deoxy-D-xylulose 5-phosphate + Iminoglycine + Thiocarboxy-[sulfur-carrier protein] => 2-[(2R,5Z)-2-Carboxy-4-methylthiazol-5(2H)-ylidene]ethyl phosphate. 1-Deoxy-D-xylulose 5-phosphate + Iminoglycine + Thiocarboxy-[sulfur-carrier protein] <=> 2-[(2R,5Z)-2-Carboxy-4-methylthiazol-5(2H)-ylidene]ethyl phosphate + Sulfur-carrier protein + 2 H2O (R10247, EC 2.8.1.10). Catalysed by thiazole synthase: XNR_4769.
Step 5: 2-[(2R,5Z)-2-Carboxy-4-methylthiazol-5(2H)-ylidene]ethyl phosphate => 2-(2-Carboxy-4-methylthiazol-5-yl)ethyl phosphate. Reaction R09977. No gene is listed for this step.
Step 6: New starting compound: Aminoimidazole ribotide => 4-Amino-2-methyl-5-(phosphooxymethyl)pyrimidine. Aminoimidazole ribotide + S-Adenosyl-L-methionine <=> 4-Amino-2-methyl-5-(phosphooxymethyl)pyrimidine + 5'-Deoxyadenosine + L-Methionine + Formate + CO (R03472, EC 4.1.99.17). Catalysed by phosphomethylpyrimidine synthase: XNR_2941.
Step 7: 4-Amino-2-methyl-5-(phosphooxymethyl)pyrimidine => 4-Amino-5-hydroxymethyl-2-methylpyrimidine diphosphate. ATP + 4-Amino-2-methyl-5-(phosphooxymethyl)pyrimidine <=> ADP + 4-Amino-5-hydroxymethyl-2-methylpyrimidine diphosphate (R04509, EC 2.7.4.7). Catalysed by hydroxymethylpyrimidine/phosphomethylpyrimidine kinase: XNR_1243.
Step 8: 4-Amino-5-hydroxymethyl-2-methylpyrimidine diphosphate + 2-(2-Carboxy-4-methylthiazol-5-yl)ethyl phosphate => Thiamin monophosphate. 4-Amino-5-hydroxymethyl-2-methylpyrimidine diphosphate + 2-(2-Carboxy-4-methylthiazol-5-yl)ethyl phosphate <=> Thiamin monophosphate + Diphosphate + CO2 (R10712, EC 2.5.1.3). Catalysed by thiamine-phosphate pyrophosphorylase: XNR_4774.
Step 9: Thiamin monophosphate => Thiamin diphosphate. ATP + Thiamin monophosphate <=> ADP + Thiamin diphosphate (R00617, EC 2.7.4.16). Catalysed by thiamine-monophosphate kinase: XNR_1244.

De novo pyrimidine biosynthesis, glutamine (+ PRPP) => UMP (module M00051, partly present):
Step 1: L-Glutamine => Carbamoyl phosphate. 2 ATP + L-Glutamine + HCO3- + H2O <=> 2 ADP + Orthophosphate + L-Glutamate + Carbamoyl phosphate (R00575, EC 6.3.5.5). Catalysed by carbamoyl-phosphate synthase large subunit: XNR_5368; carbamoyl-phosphate synthase small subunit: XNR_5367.
Step 2: Carbamoyl phosphate => N-Carbamoyl-L-aspartate. Carbamoyl phosphate + L-Aspartate <=> Orthophosphate + N-Carbamoyl-L-aspartate (R01397, EC 2.1.3.2). Catalysed by aspartate carbamoyltransferase catalytic subunit: XNR_5364.
Step 3: N-Carbamoyl-L-aspartate => (S)-Dihydroorotate. (S)-Dihydroorotate + H2O <=> N-Carbamoyl-L-aspartate (R01993, EC 3.5.2.3). Catalysed by dihydroorotase: XNR_5365.
Step 4: (S)-Dihydroorotate => Orotate. (S)-Dihydroorotate + Quinone <=> Orotate + Hydroquinone (R01868, EC 1.3.5.2). Catalysed by dihydroorotate dehydrogenase: XNR_5369.
Step 5: Orotate + 5-Phospho-alpha-D-ribose 1-diphosphate => Orotidine 5'-phosphate. Orotidine 5'-phosphate + Diphosphate <=> Orotate + 5-Phospho-alpha-D-ribose 1-diphosphate (R01870, EC 2.4.2.10). Catalysed by orotate phosphoribosyltransferase: XNR_3194.
Step 6: Orotidine 5'-phosphate => UMP. Orotidine 5'-phosphate <=> UMP + CO2 (R00965, EC 4.1.1.23). Catalysed by orotidine-5'-phosphate decarboxylase: XNR_5370.

NAD biosynthesis, tryptophan => quinolinate => NAD (module M00912, partly present):
Step 1: L-Tryptophan => L-Formylkynurenine. L-Tryptophan + Oxygen <=> L-Formylkynurenine (R00678, EC 1.13.11.11). Catalysed by tryptophan 2,3-dioxygenase: XNR_3200, XNR_4434.
Step 2: L-Formylkynurenine => L-Kynurenine. Reaction R01959. No gene is listed for this step.
Step 3: L-Kynurenine => 3-Hydroxy-L-kynurenine. Reaction R01960. No gene is listed for this step.
Step 4: 3-Hydroxy-L-kynurenine => 3-Hydroxyanthranilate. 3-Hydroxy-L-kynurenine + H2O <=> 3-Hydroxyanthranilate + L-Alanine (R02668, EC 3.7.1.3). Catalysed by kynureninase: XNR_3201.
Step 5: 3-Hydroxyanthranilate => 2-Amino-3-carboxymuconate semialdehyde. Reaction R02665. No gene is listed for this step.
Step 6: 2-Amino-3-carboxymuconate semialdehyde => Quinolinate. Quinolinate + H2O <=> 2-Amino-3-carboxymuconate semialdehyde (R04293). Non-enzymatic.
Step 7: Quinolinate => Nicotinate D-ribonucleotide. Reaction R03348 (XNR_3475), as in step 3 of module M00115.
Step 8: Nicotinate D-ribonucleotide => Deamino-NAD+. Reaction R03005 (XNR_4358), as in step 4 of module M00115.
Step 9: Deamino-NAD+ => NAD+. Reaction R00257 (XNR_4626), as in step 5 of module M00115.

Molybdenum cofactor biosynthesis, GTP => molybdenum cofactor (module M00880, partly present):
Step 1: GTP => (8S)-3',8-Cyclo-7,8-dihydroguanosine 5'-triphosphate. GTP + S-Adenosyl-L-methionine + Reduced acceptor <=> (8S)-3',8-Cyclo-7,8-dihydroguanosine 5'-triphosphate + 5'-Deoxyadenosine + L-Methionine + Acceptor (R09394, EC 4.1.99.22). Catalysed by GTP 3',8-cyclase: XNR_0124, XNR_4999.
Step 2: (8S)-3',8-Cyclo-7,8-dihydroguanosine 5'-triphosphate => Precursor Z. (8S)-3',8-Cyclo-7,8-dihydroguanosine 5'-triphosphate + H2O <=> Precursor Z + Diphosphate (R11372, EC 4.6.1.17). Catalysed by cyclic pyranopterin monophosphate synthase: XNR_2127.
Step 3: Precursor Z => Molybdopterin. Precursor Z + 2 Thiocarboxy-[sulfur-carrier protein] <=> Molybdopterin + 2 Sulfur-carrier protein (R09395, EC 2.8.1.12). Catalysed by molybdopterin synthase catalytic subunit: XNR_0122, XNR_1602.
Step 4: Molybdopterin => Adenylated molybdopterin. Reaction R09726. No gene is listed for this step.
Step 5: Adenylated molybdopterin => Molybdoenzyme molybdenum cofactor. Adenylated molybdopterin + Molybdate <=> Molybdoenzyme molybdenum cofactor + AMP + H2O (R09735, EC 2.10.1.1). Catalysed by molybdopterin molybdotransferase: XNR_0123, XNR_2128, XNR_3058.

C1-unit interconversion, prokaryotes (module M00140, partly present):
Step 1: Tetrahydrofolate => 5,10-Methylenetetrahydrofolate. 5,10-Methylenetetrahydrofolate + Glycine + H2O <=> Tetrahydrofolate + L-Serine (R00945, EC 2.1.2.1). Catalysed by glycine hydroxymethyltransferase: XNR_1361.
Step 2: 5,10-Methylenetetrahydrofolate <=> 5,10-Methenyltetrahydrofolate. 5,10-Methylenetetrahydrofolate + NADP+ <=> 5,10-Methenyltetrahydrofolate + NADPH (R01220, EC 1.5.1.5). Catalysed by methylenetetrahydrofolate dehydrogenase (NADP+) / methenyltetrahydrofolate cyclohydrolase: XNR_3872, XNR_5257.
Step 3: 5,10-Methenyltetrahydrofolate <=> 10-Formyltetrahydrofolate. 5,10-Methenyltetrahydrofolate + H2O <=> 10-Formyltetrahydrofolate + H+ (R01655, EC 3.5.4.9). Catalysed by methylenetetrahydrofolate dehydrogenase (NADP+) / methenyltetrahydrofolate cyclohydrolase: XNR_3872, XNR_5257.
Step 4: 10-Formyltetrahydrofolate => Tetrahydrofolate. Reaction R00943. No gene is listed for this step.

Further reactions:
- Cobalt-sirohydrochlorin => Cobalt-factor III. Cobalt-sirohydrochlorin + S-Adenosyl-L-methionine <=> Cobalt-factor III + S-Adenosyl-L-homocysteine (R05808, EC 2.1.1.151). Catalysed by precorrin-2 C20-methyltransferase / precorrin-3B C17-methyltransferase: XNR_4670.
- Cobalt-precorrin 4 => Cobalt-precorrin 5A. Cobalt-precorrin 4 + S-Adenosyl-L-methionine <=> Cobalt-precorrin 5A + S-Adenosyl-L-homocysteine (R05810, EC 2.1.1.271). Catalysed by precorrin-4/cobalt-precorrin-4 C11-methyltransferase: XNR_4672.
- Cobalt-precorrin 5A => Cobalt-precorrin 5B. Cobalt-precorrin 5A + H2O <=> Cobalt-precorrin 5B + Acetaldehyde (R07772, EC 3.7.1.12). Catalysed by cobalt-precorrin 5A hydrolase: XNR_4968.
- Cobalt-precorrin 6 => Cobalt-dihydro-precorrin 6. Cobalt-precorrin 6 + NADH + H+ <=> Cobalt-dihydro-precorrin 6 + NAD+ (R05812, EC 1.3.1.106). Catalysed by precorrin-6A/cobalt-precorrin-6A reductase: XNR_4671.
- Cobalt-dihydro-precorrin 6 => Cobalt-precorrin 7. Cobalt-dihydro-precorrin 6 + S-Adenosyl-L-methionine <=> Cobalt-precorrin 7 + S-Adenosyl-L-homocysteine + CO2 (R07774, EC 2.1.1.196). Catalysed by precorrin-6B C5,15-methyltransferase / cobalt-precorrin-6B C5,C15-methyltransferase: XNR_4673, XNR_5293.
- Cobalt-precorrin 7 => Cobalt-precorrin 8. Cobalt-precorrin 7 + S-Adenosyl-L-methionine <=> Cobalt-precorrin 8 + S-Adenosyl-L-homocysteine (R07775, EC 2.1.1.289). Catalysed by precorrin-6B C5,15-methyltransferase / cobalt-precorrin-6B C5,C15-methyltransferase: XNR_4673, XNR_5293.
- Cobalt-precorrin 8 <=> Cobyrinate (R05814, EC 5.4.99.60). Catalysed by precorrin-8X/cobalt-precorrin-8 methylmutase: XNR_4669.
- Cobyrinate => Cob(II)yrinate a,c diamide. Cobyrinate + 2 L-Glutamine + 2 ATP + 2 H2O <=> Cob(II)yrinate a,c diamide + 2 L-Glutamate + 2 ADP + 2 Orthophosphate (R05815, EC 6.3.5.11). Catalysed by cobyrinic acid a,c-diamide synthase: XNR_4969.
- Malonyl-[acp] methyl ester => 3-Ketoglutaryl-[acp] methyl ester. Malonyl-[acp] methyl ester + Malonyl-[acyl-carrier protein] <=> 3-Ketoglutaryl-[acp] methyl ester + CO2 + Acyl-carrier protein (R10115, EC 2.3.1.179). Catalysed by 3-oxoacyl-[acyl-carrier-protein] synthase II: XNR_4509.
- 3-Ketoglutaryl-[acp] methyl ester => 3-Hydroxyglutaryl-[acp] methyl ester. 3-Ketoglutaryl-[acp] methyl ester + NADPH + H+ <=> 3-Hydroxyglutaryl-[acp] methyl ester + NADP+ (R10116, EC 1.1.1.100). Catalysed by 3-oxoacyl-[acyl-carrier protein] reductase: XNR_0913, XNR_3581, XNR_4461, XNR_4989, XNR_5007, XNR_5492, XNR_5537.
- Glutaryl-[acp] methyl ester => 3-Ketopimeloyl-[acp] methyl ester. Glutaryl-[acp] methyl ester + Malonyl-[acyl-carrier protein] <=> 3-Ketopimeloyl-[acp] methyl ester + CO2 + Acyl-carrier protein (R10119, EC 2.3.1.179). Catalysed by 3-oxoacyl-[acyl-carrier-protein] synthase II: XNR_4509.
- 3-Ketopimeloyl-[acp] methyl ester => 3-Hydroxypimeloyl-[acp] methyl ester. 3-Ketopimeloyl-[acp] methyl ester + NADPH + H+ <=> 3-Hydroxypimeloyl-[acp] methyl ester + NADP+ (R10120, EC 1.1.1.100). Catalysed by 3-oxoacyl-[acyl-carrier protein] reductase: XNR_0913, XNR_3581, XNR_4461, XNR_4989, XNR_5007, XNR_5492, XNR_5537.
- Demethylmenaquinol => Menaquinol. Demethylmenaquinol + S-Adenosyl-L-methionine <=> Menaquinol + S-Adenosyl-L-homocysteine (R09736, EC 2.1.1.163). Catalysed by demethylmenaquinone methyltransferase / 2-methoxy-6-polyprenyl-1,4-benzoquinol methylase: XNR_3626.
- 4-Hydroxybenzoate + all-trans-Polyprenyl diphosphate => 4-Hydroxy-3-polyprenylbenzoate. all-trans-Polyprenyl diphosphate + 4-Hydroxybenzoate <=> 4-Hydroxy-3-polyprenylbenzoate + Diphosphate (R05000, EC 2.5.1.39). Catalysed by 4-hydroxybenzoate polyprenyltransferase: XNR_3565.
- 4-Hydroxy-3-polyprenylbenzoate => 2-Polyprenylphenol. 2-Polyprenylphenol + CO2 <=> 4-Hydroxy-3-polyprenylbenzoate (R04985, EC 4.1.1.98). Catalysed by 4-hydroxy-3-polyprenylbenzoate decarboxylase: XNR_3564; flavin prenyltransferase: XNR_3566.
- 2-Methoxy-6-all-trans-polyprenyl-1,4-benzoquinol => 5-Methoxy-2-methyl-3-(all-trans-polyprenyl)benzene-1,4-diol. S-Adenosyl-L-methionine + 2-Methoxy-6-all-trans-polyprenyl-1,4-benzoquinol <=> S-Adenosyl-L-homocysteine + 5-Methoxy-2-methyl-3-(all-trans-polyprenyl)benzene-1,4-diol (R09737, EC 2.1.1.201). Catalysed by demethylmenaquinone methyltransferase / 2-methoxy-6-polyprenyl-1,4-benzoquinol methylase: XNR_3626.
- D-Fructose 6-phosphate => D-Mannose 6-phosphate. D-Mannose 6-phosphate <=> D-Fructose 6-phosphate (R00772, EC 5.3.1.8). Catalysed by mannose-6-phosphate isomerase: XNR_1910.
- D-Mannose 1-phosphate => GDP-mannose. GTP + D-Mannose 1-phosphate <=> Diphosphate + GDP-mannose (R00885, EC 2.7.7.13). Catalysed by mannose-1-phosphate guanylyltransferase: XNR_1926.
- 7,8-Dihydroneopterin => 6-(Hydroxymethyl)-7,8-dihydropterin. 7,8-Dihydroneopterin <=> Glycolaldehyde + 6-(Hydroxymethyl)-7,8-dihydropterin (R03504, EC 4.1.2.25). Catalysed by 7,8-dihydroneopterin aldolase/epimerase/oxygenase: XNR_3434.
- 6-(Hydroxymethyl)-7,8-dihydropterin => Dihydropteroate. 6-(Hydroxymethyl)-7,8-dihydropterin + 4-Aminobenzoate <=> Dihydropteroate + H2O (R03066, EC 2.5.1.15). Catalysed by dihydropteroate synthase: XNR_1663, XNR_3436.
- 6-Hydroxymethyl-7,8-dihydropterin diphosphate => Dihydropteroate. 6-Hydroxymethyl-7,8-dihydropterin diphosphate + 4-Aminobenzoate <=> Diphosphate + Dihydropteroate (R03067, EC 2.5.1.15). Catalysed by dihydropteroate synthase: XNR_1663, XNR_3436.
- Dihydropteroate => Dihydrofolate. ATP + Dihydropteroate + L-Glutamate <=> ADP + Orthophosphate + Dihydrofolate (R02237, EC 6.3.2.12, 6.3.2.17). Catalysed by dihydrofolate synthase / folylpolyglutamate synthase: XNR_4331.
- D-Glucose 1-phosphate => UDP-glucose. UTP + D-Glucose 1-phosphate <=> Diphosphate + UDP-glucose (R00289, EC 2.7.7.9). Catalysed by UTP--glucose-1-phosphate uridylyltransferase: XNR_2129.
- UDP-glucose => UDP-glucuronate. UDP-glucose + H2O + 2 NAD+ <=> UDP-glucuronate + 2 NADH + 2 H+ (R00286, EC 1.1.1.22). Catalysed by UDPglucose 6-dehydrogenase: XNR_1952.
- 2-Oxo-3-hydroxy-4-phosphobutanoate <=> O-Phospho-4-hydroxy-L-threonine. O-Phospho-4-hydroxy-L-threonine + 2-Oxoglutarate <=> 2-Oxo-3-hydroxy-4-phosphobutanoate + L-Glutamate (R05085, EC 2.6.1.52). Catalysed by phosphoserine aminotransferase: XNR_2290.
- Pyridoxine phosphate => Pyridoxal phosphate. Pyridoxine phosphate + Oxygen <=> Hydrogen peroxide + Pyridoxal phosphate (R00278, EC 1.4.3.5). Catalysed by pyridoxamine 5'-phosphate oxidase: XNR_2238, XNR_2267.
- (2S)-2-Phospholactate => (2S)-Lactyl-2-diphospho-5'-guanosine. (2S)-2-Phospholactate + GTP <=> (2S)-Lactyl-2-diphospho-5'-guanosine + Diphosphate (R09397, EC 2.7.7.68). Catalysed by 2-phospho-L-lactate/phosphoenolpyruvate guanylyltransferase: XNR_1250.
- (2S)-Lactyl-2-diphospho-5'-guanosine + 7,8-Didemethyl-8-hydroxy-5-deazariboflavin => Coenzyme F420-0. 7,8-Didemethyl-8-hydroxy-5-deazariboflavin + (2S)-Lactyl-2-diphospho-5'-guanosine <=> Coenzyme F420-0 + GMP (R09398, EC 2.7.8.28). Catalysed by LPPG:FO 2-phospho-L-lactate transferase: XNR_1923.
- 3-Aminopropanal => beta-Alanine. 3-Aminopropanal + NAD+ + H2O <=> beta-Alanine + NADH + H+ (R00904, EC 1.2.1.3). Catalysed by aldehyde dehydrogenase (NAD+): XNR_3418, XNR_4007.
- 8-Amino-7-(carboxyamino)nonanoate => Dethiobiotin. 8-Amino-7-(carboxyamino)nonanoate + ATP <=> Dethiobiotin + ADP + Orthophosphate (R12934, EC 6.3.3.3). Catalysed by dethiobiotin synthetase: XNR_5558.
- L-Glutamate => gamma-L-Glutamyl-L-cysteine. ATP + L-Glutamate + L-Cysteine <=> ADP + Orthophosphate + gamma-L-Glutamyl-L-cysteine (R00894, EC 6.3.2.2). Catalysed by glutamate---cysteine ligase: XNR_5672.
- D-Ribose 5-phosphate + D-Glyceraldehyde 3-phosphate + L-Glutamine => Pyridoxal phosphate. D-Ribose 5-phosphate + D-Glyceraldehyde 3-phosphate + L-Glutamine <=> Pyridoxal phosphate + L-Glutamate + 3 H2O + Orthophosphate (R10089, EC 4.3.3.6). Catalysed by pyridoxal 5'-phosphate synthase pdxS subunit: XNR_5330; pyridoxal 5'-phosphate synthase pdxT subunit: XNR_5331.
- 7,8-Dihydroneopterin 3'-triphosphate => 7,8-Dihydroneopterin. 7,8-Dihydroneopterin 3'-triphosphate + 3 H2O <=> 7,8-Dihydroneopterin + 3 Orthophosphate (R04620, EC 3.1.3.1). Catalysed by alkaline phosphatase D: XNR_0875, XNR_4811, XNR_5542.
- Chorismate => 4-Amino-4-deoxychorismate. Chorismate + L-Glutamine <=> 4-Amino-4-deoxychorismate + L-Glutamate (R01716, EC 2.6.1.85). Catalysed by para-aminobenzoate synthetase component II: XNR_3034; para-aminobenzoate synthetase component I: XNR_5308; para-aminobenzoate synthetase: XNR_5862.
- Phylloquinone => Phylloquinol. Phylloquinone + NADH + H+ <=> Phylloquinol + NAD+ (R03816, EC 1.6.5.2). Catalysed by NAD(P)H dehydrogenase (quinone): XNR_2670; NAD(P)H dehydrogenase (quinone): XNR_3421; NAD(P)H dehydrogenase (quinone): XNR_0467, XNR_3670.
- Heme => Heme O. Heme + H2O + trans,trans-Farnesyl diphosphate <=> Heme O + Diphosphate (R07411, EC 2.5.1.141). Catalysed by heme o synthase: XNR_4930.
- Heme O => Heme A. Heme O + H2O + 2 Acceptor <=> Heme A + 2 Reduced acceptor (R07412, EC 1.17.99.9). Catalysed by heme a synthase: XNR_4933.
- GTP => 7,8-Dihydroneopterin 3'-triphosphate. GTP + H2O <=> 7,8-Dihydroneopterin 3'-triphosphate + Formate (R00424, EC 3.5.4.16). Catalysed by GTP cyclohydrolase IA: XNR_3431.
- 4-Methyl-5-(2-phosphooxyethyl)thiazole + 4-Amino-5-hydroxymethyl-2-methylpyrimidine diphosphate => Thiamin monophosphate. 4-Amino-5-hydroxymethyl-2-methylpyrimidine diphosphate + 4-Methyl-5-(2-phosphooxyethyl)thiazole <=> Diphosphate + Thiamin monophosphate (R03223, EC 2.5.1.3). Catalysed by thiamine-phosphate pyrophosphorylase: XNR_4774.
- Menaquinone => Menaquinol. Menaquinone + H+ + NADH <=> Menaquinol + NAD+ (R02964, EC 1.6.5.2). Catalysed by NAD(P)H dehydrogenase (quinone): XNR_2670; NAD(P)H dehydrogenase (quinone): XNR_3421; NAD(P)H dehydrogenase (quinone): XNR_0467, XNR_3670.
- NAD+ => NADP+. ATP + NAD+ <=> ADP + NADP+ (R00104, EC 2.7.1.23). Catalysed by NAD+ kinase: XNR_5040.
- Tetrahydrofolate <=> THF-L-glutamate. ATP + Tetrahydrofolate + L-Glutamate <=> ADP + Orthophosphate + THF-L-glutamate (R00942, EC 6.3.2.17). Catalysed by dihydrofolate synthase / folylpolyglutamate synthase: XNR_4331.
- 4-Amino-5-hydroxymethyl-2-methylpyrimidine => 4-Amino-2-methyl-5-(phosphooxymethyl)pyrimidine. ATP + 4-Amino-5-hydroxymethyl-2-methylpyrimidine <=> ADP + 4-Amino-2-methyl-5-(phosphooxymethyl)pyrimidine (R03471, EC 2.7.1.49). Catalysed by hydroxymethylpyrimidine/phosphomethylpyrimidine kinase: XNR_1243.
- Enzyme N6-(dihydrolipoyl)lysine <=> Enzyme N6-(lipoyl)lysine. Enzyme N6-(dihydrolipoyl)lysine + NAD+ <=> Enzyme N6-(lipoyl)lysine + NADH + H+ (R07618, EC 1.8.1.4). Catalysed by dihydrolipoyl dehydrogenase: XNR_0677, XNR_4702.
- L-Methionine => S-Adenosyl-L-methionine. Orthophosphate + Diphosphate + S-Adenosyl-L-methionine <=> ATP + L-Methionine + H2O (R00177, EC 2.5.1.6). Catalysed by S-adenosylmethionine synthetase: XNR_5375.
- Nicotinamide => Nicotinate. Nicotinamide + H2O <=> Nicotinate + Ammonia (R01268, EC 3.5.1.19). Catalysed by nicotinamidase/pyrazinamidase: XNR_1793.
- Nicotinate => Nicotinate D-ribonucleotide. Nicotinate D-ribonucleotide + Diphosphate + ADP + Orthophosphate <=> Nicotinate + 5-Phospho-alpha-D-ribose 1-diphosphate + ATP + H2O + H+ (R01724, EC 6.3.4.21). Catalysed by nicotinate phosphoribosyltransferase: XNR_1792.
- Cob(I)alamin => Cobamide coenzyme. ATP + Cob(I)alamin <=> Triphosphate + Cobamide coenzyme (R01492, EC 2.5.1.17). Catalysed by cob(I)alamin adenosyltransferase: XNR_1453; cob(I)alamin adenosyltransferase: XNR_4970.
- 3-(4-Hydroxyphenyl)pyruvate => Homogentisate. 3-(4-Hydroxyphenyl)pyruvate + Oxygen <=> Homogentisate + CO2 (R02521, EC 1.13.11.27). Catalysed by 4-hydroxyphenylpyruvate dioxygenase: XNR_1801.
- L-Cysteine => [Enzyme]-S-sulfanylcysteine. [Enzyme]-cysteine + L-Cysteine <=> [Enzyme]-S-sulfanylcysteine + L-Alanine (R07460, EC 2.8.1.7). Catalysed by cysteine desulfurase: XNR_1347, XNR_4723.
- Octanoic acid => [Lipoyl-carrier protein E2]-N6-octanoyl-L-lysine. ATP + Octanoic acid + Lipoyl-carrier protein E2 <=> [Lipoyl-carrier protein E2]-N6-octanoyl-L-lysine + AMP + Diphosphate (R12429, EC 6.3.1.20). Catalysed by lipoate---protein ligase: XNR_0483.
- THF-polyglutamate <=> THF-polyglutamate. ATP + THF-polyglutamate(n) + L-Glutamate <=> ADP + Orthophosphate + THF-polyglutamate(n+1) (R04241, EC 6.3.2.17). Catalysed by dihydrofolate synthase / folylpolyglutamate synthase: XNR_4331.

Other genes on the map:
- XNR_3433: 2-amino-4-hydroxy-6-hydroxymethyldihydropteridine diphosphokinase [K00950; EC 2.7.6.3]

Modules complete in this genome:
- Adenine ribonucleotide biosynthesis, IMP => ADP,ATP (M00049)
- Pyrimidine ribonucleotide biosynthesis, UMP => UDP/UTP,CDP/CTP (M00052)
- NAD biosynthesis, aspartate => quinolinate => NAD (M00115)
- Pantothenate biosynthesis, valine/L-aspartate => pantothenate (M00119)
- Coenzyme A biosynthesis, pantothenate => CoA (M00120)
- Cobalamin biosynthesis, cobyrinate a,c-diamide => cobalamin (M00122)
- Biotin biosynthesis, pimeloyl-ACP/CoA => biotin (M00123)
- Siroheme biosynthesis, glutamyl-tRNA => siroheme (M00846)
- Lipoic acid biosynthesis, plants and bacteria, octanoyl-ACP => dihydrolipoyl-E2/H (M00881)
- Heme biosynthesis, bacteria, glutamyl-tRNA => coproporphyrin III => heme (M00926)
- Pyridoxal phosphate biosynthesis, R5P + glyceraldehyde-3P + glutamine => pyridoxal-P (M00916)
- Menaquinone biosynthesis, futalosine pathway (M00930)
